A KEGG organism pathway
Organism: Chlamydia psittaci Mat116 (Prokaryotes > Bacteria > Chlamydiota > Chlamydia)
The steps and any description are KEGG's general ones. This genome's genes are matched to them by orthology.

Reaction sequence 1
1. Pimeloyl-[acyl-carrier protein] => 8-Amino-7-oxononanoate. Pimeloyl-[acyl-carrier protein] + L-Alanine <=> 8-Amino-7-oxononanoate + Acyl-carrier protein + CO2 (R10124, EC 2.3.1.47). Catalysed by 8-amino-7-oxononanoate synthase: AO9_04340.
2. New starting compound: Pimeloyl-CoA => 8-Amino-7-oxononanoate. Pimeloyl-CoA + L-Alanine <=> 8-Amino-7-oxononanoate + CoA + CO2 (R03210, EC 2.3.1.47). Catalysed by 8-amino-7-oxononanoate synthase: AO9_04340.
3. 8-Amino-7-oxononanoate => 7,8-Diaminononanoate. S-Adenosyl-L-methionine + 8-Amino-7-oxononanoate <=> S-Adenosyl-4-methylthio-2-oxobutanoate + 7,8-Diaminononanoate (R03231, EC 2.6.1.62). Catalysed by adenosylmethionine---8-amino-7-oxononanoate aminotransferase: AO9_03695.
4. 7,8-Diaminononanoate => Dethiobiotin. ATP + 7,8-Diaminononanoate + CO2 <=> ADP + Orthophosphate + Dethiobiotin (R03182, EC 6.3.3.3). Catalysed by dethiobiotin synthetase: AO9_03690.
5. Dethiobiotin => Biotin. Dethiobiotin + Sulfur donor + 2 S-Adenosyl-L-methionine + 2 e- + 2 H+ <=> Biotin + 2 L-Methionine + 2 5'-Deoxyadenosine (R01078, EC 2.8.1.6). Catalysed by biotin synthase: AO9_03680.

Reaction sequence 2 (genes listed for only part of it)
1. Malonyl-[acyl-carrier protein] => Malonyl-[acp] methyl ester. Reaction R09543. No gene is listed for this step.
2. Malonyl-[acp] methyl ester => 3-Ketoglutaryl-[acp] methyl ester. Malonyl-[acp] methyl ester + Malonyl-[acyl-carrier protein] <=> 3-Ketoglutaryl-[acp] methyl ester + CO2 + Acyl-carrier protein (R10115, EC 2.3.1.179). Catalysed by 3-oxoacyl-[acyl-carrier-protein] synthase II: AO9_04375.
3. 3-Ketoglutaryl-[acp] methyl ester => 3-Hydroxyglutaryl-[acp] methyl ester. 3-Ketoglutaryl-[acp] methyl ester + NADPH + H+ <=> 3-Hydroxyglutaryl-[acp] methyl ester + NADP+ (R10116, EC 1.1.1.100). Catalysed by 3-oxoacyl-[acyl-carrier protein] reductase: fabG (AO9_02550), AO9_03675.
4. 3-Hydroxyglutaryl-[acp] methyl ester => Enoylglutaryl-[acp] methyl ester. 3-Hydroxyglutaryl-[acp] methyl ester <=> Enoylglutaryl-[acp] methyl ester + H2O (R10117, EC 4.2.1.59). Catalysed by 3-hydroxyacyl-[acyl-carrier-protein] dehydratase: fabZ (AO9_00465).
5. Enoylglutaryl-[acp] methyl ester => Glutaryl-[acp] methyl ester. Enoylglutaryl-[acp] methyl ester + NADPH + H+ <=> Glutaryl-[acp] methyl ester + NADP+ (R10118, EC 1.3.1.10). Catalysed by enoyl-[acyl-carrier protein] reductase I: AO9_02015.
6. Glutaryl-[acp] methyl ester => 3-Ketopimeloyl-[acp] methyl ester. Glutaryl-[acp] methyl ester + Malonyl-[acyl-carrier protein] <=> 3-Ketopimeloyl-[acp] methyl ester + CO2 + Acyl-carrier protein (R10119, EC 2.3.1.179). Catalysed by 3-oxoacyl-[acyl-carrier-protein] synthase II: AO9_04375.
7. 3-Ketopimeloyl-[acp] methyl ester => 3-Hydroxypimeloyl-[acp] methyl ester. 3-Ketopimeloyl-[acp] methyl ester + NADPH + H+ <=> 3-Hydroxypimeloyl-[acp] methyl ester + NADP+ (R10120, EC 1.1.1.100). Catalysed by 3-oxoacyl-[acyl-carrier protein] reductase: fabG, AO9_03675.
8. 3-Hydroxypimeloyl-[acp] methyl ester => Enoylpimeloyl-[acp] methyl ester. 3-Hydroxypimeloyl-[acp] methyl ester <=> Enoylpimeloyl-[acp] methyl ester + H2O (R10121, EC 4.2.1.59). Catalysed by 3-hydroxyacyl-[acyl-carrier-protein] dehydratase: fabZ.
9. Enoylpimeloyl-[acp] methyl ester => Pimeloyl-[acyl-carrier protein] methyl ester. Enoylpimeloyl-[acp] methyl ester + NADPH + H+ <=> Pimeloyl-[acyl-carrier protein] methyl ester + NADP+ (R10122, EC 1.3.1.10). Catalysed by enoyl-[acyl-carrier protein] reductase I: AO9_02015.
10. Pimeloyl-[acyl-carrier protein] methyl ester => Pimeloyl-[acyl-carrier protein]. Reaction R09725. No gene is listed for this step.

Further reactions
  8-Amino-7-(carboxyamino)nonanoate => Dethiobiotin. 8-Amino-7-(carboxyamino)nonanoate + ATP <=> Dethiobiotin + ADP + Orthophosphate (R12934, EC 6.3.3.3). Catalysed by dethiobiotin synthetase: AO9_03690.
  Biotin => Biotinyl-5'-AMP. ATP + Biotin <=> Diphosphate + Biotinyl-5'-AMP (R01074, EC 6.3.4.15). Catalysed by BirA family transcriptional regulator, biotin operon repressor / biotin---[acetyl-CoA-carboxylase] ligase: AO9_04630.
  Biotinyl-5'-AMP => Holo-[carboxylase]. Biotinyl-5'-AMP + Apo-[carboxylase] <=> AMP + Holo-[carboxylase] (R05145, EC 6.3.4.15). Catalysed by BirA family transcriptional regulator, biotin operon repressor / biotin---[acetyl-CoA-carboxylase] ligase: AO9_04630.

Name of this pathway: Biotin metabolism - Chlamydia psittaci Mat116
KEGG pathway cpsa00780
Class: Metabolism > Metabolism of cofactors and vitamins

Biotin (vitamin H or vitamin B7) is the essential cofactor of biotin-dependent carboxylases, such as pyruvate carboxylase and acetyl-CoA carboxylase. Mammals cannot synthesize biotin, while in bacteria, fungi, and plants it is synthesized from pimelate thioester through different pathways. In E. coli and many organisms, pimelate thioester is derived from malonyl-ACP. The pathway starts with the methylation to malonyl-ACP methyl ester, followed by the fatty acid chain elongation cycle to form pimeloyl-ACP methyl ester, which is then demethylated to form pimeloyl-ACP. Pimeloyl-ACP is converted to biotin through the final four steps in the biotin bicyclic ring assembly, which are conserved among biotin-producing organisms. In B. subtilis, biotin is derived from pimeloyl-ACP formed by oxidative cleavage of long-chain acyl-ACPs. Some bacteria synthesize biotin from pimeloyl-CoA derived from pimelate. Biotin is covalently attached to biotin-dependent carboxylase by biotin protein ligase, also known as holocarboxylase synthase in mammals, to form an active holocarboxylase. After degradation of the biotinylated carboxylase into biocytin, it is further degraded by biotinidase to release free biotin, which is recycled in holocarboxylase synthesis. Biotin is catabolized by beta-oxidation of the valeric acid side chain or oxidation of sulfur in the heterocyclic ring.

Modules complete in this genome
  Biotin biosynthesis, pimeloyl-ACP/CoA => biotin (M00123)
